Pathway: Biosynthesis of secondary metabolites - Chlorobium phaeobacteroides BS1 (part 3 of 3)
KEGG pathway cpb01110
Organism: Chlorobium phaeobacteroides BS1 (Prokaryotes > Bacteria > Chlorobiota > Chlorobium)
The steps and any description are KEGG's general ones. This genome's genes are matched to them by orthology.

## Further reactions
* D-Ribulose 5-phosphate <=> D-Xylulose 5-phosphate (R01529, EC 5.1.3.1). Catalysed by ribulose-phosphate 3-epimerase: Cphamn1_0536.
* 2-Polyprenyl-6-methoxy-1,4-benzoquinone <=> 2-Polyprenyl-3-methyl-6-methoxy-1,4-benzoquinone. 2-Polyprenyl-6-methoxy-1,4-benzoquinone + S-Adenosyl-L-methionine <=> 2-Polyprenyl-3-methyl-6-methoxy-1,4-benzoquinone + S-Adenosyl-L-homocysteine (R08774). Catalysed by demethylmenaquinone methyltransferase / 2-methoxy-6-polyprenyl-1,4-benzoquinol methylase: Cphamn1_0465.
* D-Fructose 6-phosphate <=> D-Fructose 1,6-bisphosphate. ATP + D-Fructose 6-phosphate <=> ADP + D-Fructose 1,6-bisphosphate (R00756, EC 2.7.1.11). Catalysed by 6-phosphofructokinase 1: Cphamn1_0608.
* D-Fructose 1,6-bisphosphate <=> Glycerone phosphate + D-Glyceraldehyde 3-phosphate (R01068, EC 4.1.2.13). Catalysed by fructose-bisphosphate aldolase, class II: Cphamn1_1325.
* D-Glyceraldehyde 3-phosphate <=> Glycerone phosphate (R01015, EC 5.3.1.1). Catalysed by triosephosphate isomerase (TIM): Cphamn1_0908.
* D-Glyceraldehyde 3-phosphate <=> 3-Phospho-D-glyceroyl phosphate. D-Glyceraldehyde 3-phosphate + Orthophosphate + NAD+ <=> 3-Phospho-D-glyceroyl phosphate + NADH + H+ (R01061, EC 1.2.1.12). Catalysed by glyceraldehyde 3-phosphate dehydrogenase (phosphorylating): Cphamn1_0857.
* D-Glyceraldehyde 3-phosphate + D-Fructose 6-phosphate <=> D-Erythrose 4-phosphate + D-Xylulose 5-phosphate. D-Fructose 6-phosphate + D-Glyceraldehyde 3-phosphate <=> D-Erythrose 4-phosphate + D-Xylulose 5-phosphate (R01067, EC 2.2.1.1). Catalysed by transketolase: Cphamn1_1107, Cphamn1_1178, Cphamn1_2102.
* D-Glyceraldehyde 3-phosphate + Sedoheptulose 7-phosphate <=> D-Xylulose 5-phosphate + D-Ribose 5-phosphate. Sedoheptulose 7-phosphate + D-Glyceraldehyde 3-phosphate <=> D-Ribose 5-phosphate + D-Xylulose 5-phosphate (R01641, EC 2.2.1.1). Catalysed by transketolase: Cphamn1_1107, Cphamn1_1178, Cphamn1_2102.
* D-Ribose 5-phosphate <=> 5-Phospho-alpha-D-ribose 1-diphosphate. ATP + D-Ribose 5-phosphate <=> AMP + 5-Phospho-alpha-D-ribose 1-diphosphate (R01049, EC 2.7.6.1). Catalysed by ribose-phosphate pyrophosphokinase: Cphamn1_0985.
* D-Ribose 5-phosphate <=> D-Ribulose 5-phosphate (R01056, EC 5.3.1.6). Catalysed by ribose 5-phosphate isomerase B: Cphamn1_1322.
* D-Glyceraldehyde 3-phosphate + Sedoheptulose 7-phosphate <=> D-Erythrose 4-phosphate + D-Fructose 6-phosphate. Sedoheptulose 7-phosphate + D-Glyceraldehyde 3-phosphate <=> D-Erythrose 4-phosphate + D-Fructose 6-phosphate (R08575, EC 2.2.1.2). Catalysed by transaldolase: Cphamn1_2476.
* D-Fructose 6-phosphate <=> D-Fructose 1,6-bisphosphate. D-Fructose 1,6-bisphosphate + H2O <=> D-Fructose 6-phosphate + Orthophosphate (R00762, EC 3.1.3.11). Catalysed by fructose-1,6-bisphosphatase I: Cphamn1_1796.
* 2-Oxoadipate <=> Glutaryl-CoA. 2-Oxoadipate + CoA + NAD+ <=> Glutaryl-CoA + CO2 + NADH + H+ (R01933, EC 1.2.1.-). Catalysed by dihydrolipoyl dehydrogenase: Cphamn1_1045.
* Indole <=> L-Tryptophan. L-Serine + Indole <=> L-Tryptophan + H2O (R00674, EC 4.2.1.20). Catalysed by tryptophan synthase alpha chain: Cphamn1_0786; tryptophan synthase beta chain: Cphamn1_0776; tryptophan synthase beta chain: Cphamn1_0356.
* L-Arginine <=> Agmatine. L-Arginine <=> Agmatine + CO2 (R00566, EC 4.1.1.19). Catalysed by arginine decarboxylase: Cphamn1_1809.
* Agmatine <=> N-Carbamoylputrescine. Agmatine + H2O <=> N-Carbamoylputrescine + Ammonia (R01416, EC 3.5.3.12). Catalysed by agmatine deiminase: Cphamn1_1727.
* Prephenate <=> 3-(4-Hydroxyphenyl)pyruvate. Prephenate + NAD+ <=> 3-(4-Hydroxyphenyl)pyruvate + CO2 + NADH + H+ (R01728, EC 1.3.1.12). Catalysed by prephenate dehydrogenase: Cphamn1_2431.
* Isocitrate <=> Oxalosuccinate. Isocitrate + NADP+ <=> Oxalosuccinate + NADPH + H+ (R01899, EC 1.1.1.42). Catalysed by isocitrate dehydrogenase: Cphamn1_0799.
* Oxalosuccinate <=> 2-Oxoglutarate. Oxalosuccinate <=> 2-Oxoglutarate + CO2 (R00268, EC 1.1.1.42). Catalysed by isocitrate dehydrogenase: Cphamn1_0799.
* (S)-Malate <=> Fumarate. (S)-Malate <=> Fumarate + H2O (R01082, EC 4.2.1.2). Catalysed by fumarate hydratase, class II: Cphamn1_1189.
* D-Glucose 1-phosphate <=> alpha-D-Glucose 6-phosphate (R00959, EC 5.4.2.2). Catalysed by phosphoglucomutase: Cphamn1_1187.
* alpha-D-Glucose 6-phosphate <=> beta-D-Glucose 6-phosphate (R02739, EC 5.3.1.9). Catalysed by glucose-6-phosphate isomerase: Cphamn1_1140.
* beta-D-Glucose 6-phosphate <=> D-Glucono-1,5-lactone 6-phosphate. beta-D-Glucose 6-phosphate + NADP+ <=> D-Glucono-1,5-lactone 6-phosphate + NADPH + H+ (R02736, EC 1.1.1.363, 1.1.1.49). Catalysed by glucose-6-phosphate 1-dehydrogenase: Cphamn1_2104.
* D-Glucono-1,5-lactone 6-phosphate <=> 6-Phospho-D-gluconate. D-Glucono-1,5-lactone 6-phosphate + H2O <=> 6-Phospho-D-gluconate (R02035, EC 3.1.1.31). Catalysed by 6-phosphogluconolactonase: Cphamn1_2103.
* 6-Phospho-D-gluconate <=> D-Ribulose 5-phosphate. 6-Phospho-D-gluconate + NADP+ <=> D-Ribulose 5-phosphate + CO2 + NADPH + H+ (R01528, EC 1.1.1.44). Catalysed by 6-phosphogluconate dehydrogenase: Cphamn1_2105.
* 6-Phospho-D-gluconate <=> D-Ribulose 5-phosphate. 6-Phospho-D-gluconate + NAD+ <=> D-Ribulose 5-phosphate + CO2 + NADH + H+ (R10221, EC 1.1.1.343). Catalysed by 6-phosphogluconate dehydrogenase: Cphamn1_2105.
* beta-D-Glucose 6-phosphate <=> D-Glucono-1,5-lactone 6-phosphate. beta-D-Glucose 6-phosphate + NAD+ <=> D-Glucono-1,5-lactone 6-phosphate + NADH + H+ (R10907, EC 1.1.1.363). Catalysed by glucose-6-phosphate 1-dehydrogenase: Cphamn1_2104.
* alpha-D-Glucose 6-phosphate <=> beta-D-Fructose 6-phosphate (R02740, EC 5.3.1.9). Catalysed by glucose-6-phosphate isomerase: Cphamn1_1140.
* alpha-D-Glucose 6-phosphate <=> D-Fructose 6-phosphate (R13199, EC 5.3.1.9). Catalysed by glucose-6-phosphate isomerase: Cphamn1_1140.
* D-Glucose 1-phosphate <=> D-Glucose 6-phosphate (R08639, EC 5.4.2.2). Catalysed by phosphoglucomutase: Cphamn1_1187.
* D-Glucose 6-phosphate <=> D-Glucose. ATP + D-Glucose <=> ADP + D-Glucose 6-phosphate (R00299, EC 2.7.1.2). Catalysed by glucokinase: Cphamn1_2241.
* D-Glucose 6-phosphate <=> D-Fructose 6-phosphate (R00771, EC 5.3.1.9). Catalysed by glucose-6-phosphate isomerase: Cphamn1_1140.
* 1D-myo-Inositol 3-phosphate <=> myo-Inositol. 1D-myo-Inositol 3-phosphate + H2O <=> myo-Inositol + Orthophosphate (R01187, EC 3.1.3.25). Catalysed by myo-inositol-1(or 4)-monophosphatase: Cphamn1_0546.
* Starch <=> D-Glucose 1-phosphate. Starch + Orthophosphate <=> Amylose + D-Glucose 1-phosphate (R02111, EC 2.4.1.1). Catalysed by glycogen phosphorylase: Cphamn1_0615.
* Starch <=> Maltose + Dextrin. Starch <=> Dextrin + Maltose (R02112, EC 3.2.1.1). Catalysed by alpha-amylase: Cphamn1_2394; maltose alpha-D-glucosyltransferase / alpha-amylase: Cphamn1_0240.
* Maltodextrin <=> Maltose. Maltodextrin + H2O <=> Maltose (R11262, EC 3.2.1.1). Catalysed by alpha-amylase: Cphamn1_2394; maltose alpha-D-glucosyltransferase / alpha-amylase: Cphamn1_0240.
* 3,4-Dihydroanhydrorhodovibrin <=> 3',4'-Dihydrorhodovibrin. 3,4-Dihydroanhydrorhodovibrin + H2O <=> 3',4'-Dihydrorhodovibrin (R07528, EC 4.2.1.131). Catalysed by carotenoid 1,2-hydratase: Cphamn1_1988.
* L-Homoserine <=> O-Succinyl-L-homoserine. Succinyl-CoA + L-Homoserine <=> CoA + O-Succinyl-L-homoserine (R01777, EC 2.3.1.46). Catalysed by homoserine O-acetyltransferase/O-succinyltransferase: Cphamn1_0820.
* Succinate <=> Succinyl-CoA. ATP + Succinate + CoA <=> ADP + Orthophosphate + Succinyl-CoA (R00405, EC 6.2.1.5). Catalysed by succinyl-CoA synthetase alpha subunit: Cphamn1_0437; succinyl-CoA synthetase beta subunit: Cphamn1_0667.
* Succinate <=> Fumarate. Quinone + Succinate <=> Hydroquinone + Fumarate (R02164, EC 1.3.5.1). Catalysed by succinate dehydrogenase flavoprotein subunit: Cphamn1_0284, Cphamn1_2514; succinate dehydrogenase iron-sulfur subunit: Cphamn1_0285, Cphamn1_1699; succinate dehydrogenase cytochrome b subunit: Cphamn1_0286, Cphamn1_2516; succinate dehydrogenase membrane anchor subunit: Cphamn1_2515.
* gamma-Carotene <=> Chlorobactene. gamma-Carotene + 2 Acceptor <=> Chlorobactene + 2 Reduced acceptor (R07541, EC 1.3.99.39). Catalysed by carotenoid phi-ring synthase / carotenoid chi-ring synthase: Cphamn1_1875.
* Chlorobactene <=> Hydroxychlorobactene. Chlorobactene + H2O <=> Hydroxychlorobactene (R07543, EC 4.2.1.131). Catalysed by carotenoid 1,2-hydratase: Cphamn1_1988.
* Hydroxychlorobactene <=> Hydroxychlorobactene glucoside (R07544). Catalysed by chlorobactene glucosyltransferase: Cphamn1_2222.
* Hydroxychlorobactene glucoside <=> Hydroxychlorobactene glucoside ester (R07545). Catalysed by chlorobactene lauroyltransferase: Cphamn1_1111.
* 1'-Hydroxy-gamma-carotene <=> 1'-Hydroxy-gamma-carotene glucoside (R07546). Catalysed by chlorobactene glucosyltransferase: Cphamn1_2222.
* 1'-Hydroxy-gamma-carotene glucoside <=> 1'-Hydroxy-gamma-carotene glucoside ester (R07547). Catalysed by chlorobactene lauroyltransferase: Cphamn1_1111.
* Fe-coproporphyrin III <=> Coproporphyrin III. Fe-coproporphyrin III + 2 H+ <=> Coproporphyrin III + Fe2+ (R11329, EC 4.99.1.9). Catalysed by protoporphyrin/coproporphyrin ferrochelatase: Cphamn1_0128.
* Aminofructose 6-phosphate <=> Iminoerythrose 4-phosphate. Aminofructose 6-phosphate + D-Ribose 5-phosphate <=> Iminoerythrose 4-phosphate + Sedoheptulose 7-phosphate (R06590, EC 2.2.1.1). Catalysed by transketolase: Cphamn1_1107, Cphamn1_1178, Cphamn1_2102.
* AMP <=> ADP. ATP + AMP <=> 2 ADP (R00127, EC 2.7.4.3). Catalysed by adenylate kinase: Cphamn1_1429.
* IMP <=> 1-(5'-Phosphoribosyl)-5-formamido-4-imidazolecarboxamide. IMP + H2O <=> 1-(5'-Phosphoribosyl)-5-formamido-4-imidazolecarboxamide (R01127, EC 3.5.4.10). Catalysed by phosphoribosylaminoimidazolecarboxamide formyltransferase / IMP cyclohydrolase: Cphamn1_1877.
* IMP <=> Xanthosine 5'-phosphate. IMP + NAD+ + H2O <=> Xanthosine 5'-phosphate + NADH + H+ (R01130, EC 1.1.1.205). Catalysed by IMP dehydrogenase: Cphamn1_1049.
* Xanthosine 5'-phosphate <=> Xanthine. Xanthosine 5'-phosphate + Diphosphate <=> Xanthine + 5-Phospho-alpha-D-ribose 1-diphosphate (R02142, EC 2.4.2.8). Catalysed by hypoxanthine phosphoribosyltransferase: Cphamn1_1746.
* Xanthosine 5'-phosphate <=> Xanthosine. Xanthosine 5'-phosphate + H2O <=> Xanthosine + Orthophosphate (R02719, EC 3.1.3.5). Catalysed by 5'/3'-nucleotidase: Cphamn1_2041.
* Xanthosine <=> Xanthine. Xanthosine + Orthophosphate <=> Xanthine + alpha-D-Ribose 1-phosphate (R02297, EC 2.4.2.1). Catalysed by purine-nucleoside phosphorylase: Cphamn1_1782.
* Sulfate <=> Adenylyl sulfate. ATP + Sulfate <=> Diphosphate + Adenylyl sulfate (R00529, EC 2.7.7.4). Catalysed by sulfate adenylyltransferase: Cphamn1_1839.
* Ethanol <=> Acetaldehyde. Ethanol + NAD+ <=> Acetaldehyde + NADH + H+ (R00754, EC 1.1.1.1). Catalysed by alcohol dehydrogenase, propanol-preferring: Cphamn1_1084.
* 5-Phosphoribosylamine <=> 5-Phospho-alpha-D-ribose 1-diphosphate. 5-Phosphoribosylamine + Diphosphate + L-Glutamate <=> L-Glutamine + 5-Phospho-alpha-D-ribose 1-diphosphate + H2O (R01072, EC 2.4.2.14). Catalysed by amidophosphoribosyltransferase: Cphamn1_1685, Cphamn1_1885.
* L-Leucine <=> 4-Methyl-2-oxopentanoate. L-Leucine + 2-Oxoglutarate <=> 4-Methyl-2-oxopentanoate + L-Glutamate (R01090, EC 2.6.1.42). Catalysed by branched-chain amino acid aminotransferase: Cphamn1_0607.
* beta-D-Glucose <=> beta-D-Glucose 6-phosphate. ATP + beta-D-Glucose <=> ADP + beta-D-Glucose 6-phosphate (R01600, EC 2.7.1.2). Catalysed by glucokinase: Cphamn1_2241.
* Apo-[acyl-carrier protein] <=> Acyl-carrier protein. CoA + Apo-[acyl-carrier protein] <=> Adenosine 3',5'-bisphosphate + Acyl-carrier protein (R01625, EC 2.7.8.7). Catalysed by holo-[acyl-carrier protein] synthase: Cphamn1_0250.
* alpha-D-Glucose <=> alpha-D-Glucose 6-phosphate. ATP + alpha-D-Glucose <=> ADP + alpha-D-Glucose 6-phosphate (R01786, EC 2.7.1.2). Catalysed by glucokinase: Cphamn1_2241.
* N-Acetylornithine <=> N-Acetyl-L-glutamate 5-semialdehyde. N-Acetylornithine + 2-Oxoglutarate <=> N-Acetyl-L-glutamate 5-semialdehyde + L-Glutamate (R02283, EC 2.6.1.11). Catalysed by acetylornithine/N-succinyldiaminopimelate aminotransferase: Cphamn1_0638.
* 5-Phosphoribosylamine <=> 5'-Phosphoribosylglycinamide. ATP + 5-Phosphoribosylamine + Glycine <=> ADP + Orthophosphate + 5'-Phosphoribosylglycinamide (R04144, EC 6.3.4.13). Catalysed by phosphoribosylamine---glycine ligase: Cphamn1_0532.
* 5'-Phosphoribosylglycinamide <=> 5'-Phosphoribosyl-N-formylglycinamide. 10-Formyltetrahydrofolate + 5'-Phosphoribosylglycinamide <=> Tetrahydrofolate + 5'-Phosphoribosyl-N-formylglycinamide (R04325, EC 2.1.2.2). Catalysed by phosphoribosylglycinamide formyltransferase 1: Cphamn1_1878.
* 5'-Phosphoribosyl-N-formylglycinamide <=> 2-(Formamido)-N1-(5'-phosphoribosyl)acetamidine. ATP + 5'-Phosphoribosyl-N-formylglycinamide + L-Glutamine + H2O <=> ADP + Orthophosphate + 2-(Formamido)-N1-(5'-phosphoribosyl)acetamidine + L-Glutamate (R04463, EC 6.3.5.3). Catalysed by phosphoribosylformylglycinamidine synthase subunit PurS: Cphamn1_1010; phosphoribosylformylglycinamidine synthase subunit PurQ / glutaminase: Cphamn1_1011; phosphoribosylformylglycinamidine synthase subunit PurL: Cphamn1_1273.
* 2-(Formamido)-N1-(5'-phosphoribosyl)acetamidine <=> Aminoimidazole ribotide. ATP + 2-(Formamido)-N1-(5'-phosphoribosyl)acetamidine <=> ADP + Orthophosphate + Aminoimidazole ribotide (R04208, EC 6.3.3.1). Catalysed by phosphoribosylformylglycinamidine cyclo-ligase: Cphamn1_2444.
* 5-Carboxyamino-1-(5-phospho-D-ribosyl)imidazole <=> 1-(5-Phospho-D-ribosyl)-5-amino-4-imidazolecarboxylate (R07405, EC 5.4.99.18). Catalysed by 5-(carboxyamino)imidazole ribonucleotide mutase: Cphamn1_0657.
* 1-(5-Phospho-D-ribosyl)-5-amino-4-imidazolecarboxylate <=> 1-(5'-Phosphoribosyl)-5-amino-4-(N-succinocarboxamide)-imidazole. ATP + 1-(5-Phospho-D-ribosyl)-5-amino-4-imidazolecarboxylate + L-Aspartate <=> ADP + Orthophosphate + 1-(5'-Phosphoribosyl)-5-amino-4-(N-succinocarboxamide)-imidazole (R04591, EC 6.3.2.6). Catalysed by phosphoribosylaminoimidazole-succinocarboxamide synthase: Cphamn1_1105.
* 1-(5'-Phosphoribosyl)-5-amino-4-(N-succinocarboxamide)-imidazole <=> 1-(5'-Phosphoribosyl)-5-amino-4-imidazolecarboxamide. 1-(5'-Phosphoribosyl)-5-amino-4-(N-succinocarboxamide)-imidazole <=> Fumarate + 1-(5'-Phosphoribosyl)-5-amino-4-imidazolecarboxamide (R04559, EC 4.3.2.2). Catalysed by adenylosuccinate lyase: Cphamn1_1526.
* 1-(5'-Phosphoribosyl)-5-amino-4-imidazolecarboxamide <=> 1-(5'-Phosphoribosyl)-5-formamido-4-imidazolecarboxamide. 10-Formyltetrahydrofolate + 1-(5'-Phosphoribosyl)-5-amino-4-imidazolecarboxamide <=> Tetrahydrofolate + 1-(5'-Phosphoribosyl)-5-formamido-4-imidazolecarboxamide (R04560, EC 2.1.2.3). Catalysed by phosphoribosylaminoimidazolecarboxamide formyltransferase / IMP cyclohydrolase: Cphamn1_1877.
* 5'-Phosphoribosylglycinamide <=> 5'-Phosphoribosyl-N-formylglycinamide. Formate + ATP + 5'-Phosphoribosylglycinamide <=> ADP + Orthophosphate + 5'-Phosphoribosyl-N-formylglycinamide (R06974, EC 6.3.1.21). Catalysed by phosphoribosylglycinamide formyltransferase 2: Cphamn1_2557.
* 2-Octaprenyl-6-methoxy-1,4-benzoquinone <=> 2-Octaprenyl-3-methyl-6-methoxy-1,4-benzoquinone. 2-Octaprenyl-6-methoxy-1,4-benzoquinone + S-Adenosyl-L-methionine <=> 2-Octaprenyl-3-methyl-6-methoxy-1,4-benzoquinone + S-Adenosyl-L-homocysteine (R04990). Catalysed by demethylmenaquinone methyltransferase / 2-methoxy-6-polyprenyl-1,4-benzoquinol methylase: Cphamn1_0465.
* Divinyl chlorophyllide a <=> Chlorophyllide. Divinyl chlorophyllide a + NADPH + H+ <=> Chlorophyllide + NADP+ (R06272, EC 1.3.1.75). Catalysed by divinyl chlorophyllide a 8-vinyl-reductase: Cphamn1_1379.
* Protochlorophyllide <=> Divinylprotochlorophyllide. Divinylprotochlorophyllide + 2 H+ <=> Protochlorophyllide (R06271). Catalysed by divinyl protochlorophyllide a 8-vinyl-reductase: Cphamn1_2248.
* Protochlorophyllide <=> Divinylprotochlorophyllide. Divinylprotochlorophyllide + NADPH + H+ <=> Protochlorophyllide + NADP+ (R06896, EC 1.3.1.75). Catalysed by divinyl chlorophyllide a 8-vinyl-reductase: Cphamn1_1379.
* Chlorophyllide <=> Protochlorophyllide. Chlorophyllide + Oxidized ferredoxin + 2 ADP + 2 Orthophosphate <=> Protochlorophyllide + Reduced ferredoxin + 2 ATP + 2 H2O (R06282, EC 1.3.7.7). Catalysed by light-independent protochlorophyllide reductase subunit L: Cphamn1_2258; light-independent protochlorophyllide reductase subunit N: Cphamn1_2260; light-independent protochlorophyllide reductase subunit B: Cphamn1_2259.
* Chlorophyllide <=> Chlorophyll a. Chlorophyllide + Phytyl diphosphate <=> Chlorophyll a + Diphosphate (R06284, EC 2.5.1.62). Catalysed by chlorophyll/bacteriochlorophyll a synthase: Cphamn1_0602, Cphamn1_1089.
* Chlorophyllide b <=> Chlorophyll b. Chlorophyllide b + Phytyl diphosphate <=> Chlorophyll b + Diphosphate (R09067, EC 2.5.1.62). Catalysed by chlorophyll/bacteriochlorophyll a synthase: Cphamn1_0602, Cphamn1_1089.
* Chlorophyllide <=> 3-Vinylbacteriochlorophyllide a. Chlorophyllide + 2 Reduced ferredoxin + ATP + H2O + 2 H+ <=> 3-Vinylbacteriochlorophyllide a + 2 Oxidized ferredoxin + ADP + Orthophosphate (R09053, EC 1.3.7.15). Catalysed by 3,8-divinyl chlorophyllide a/chlorophyllide a reductase subunit X: Cphamn1_0937; 3,8-divinyl chlorophyllide a/chlorophyllide a reductase subunit Y: Cphamn1_2062; 3,8-divinyl chlorophyllide a/chlorophyllide a reductase subunit Z: Cphamn1_0173.
* 3-Vinylbacteriochlorophyllide a <=> 3-Hydroxyethylbacteriochlorophyllide a. 3-Vinylbacteriochlorophyllide a + H2O <=> 3-Hydroxyethylbacteriochlorophyllide a (R09054, EC 4.2.1.165). Catalysed by 3-vinyl bacteriochlorophyllide hydratase: Cphamn1_0939.
* 3-Hydroxyethylbacteriochlorophyllide a <=> Bacteriochlorophyllide a. 3-Hydroxyethylbacteriochlorophyllide a + NAD+ <=> Bacteriochlorophyllide a + NADH + H+ (R09055, EC 1.1.1.396). Catalysed by bacteriochlorophyllide a dehydrogenase: Cphamn1_0938.
* Bacteriochlorophyllide a <=> Geranylgeranyl bacteriochlorophyllide a. Geranylgeranyl diphosphate + Bacteriochlorophyllide a <=> Geranylgeranyl bacteriochlorophyllide a + Diphosphate (R11514, EC 2.5.1.133). Catalysed by chlorophyll/bacteriochlorophyll a synthase: Cphamn1_0602, Cphamn1_1089.
* Chlorophyllide <=> 3-Hydroxyethylchlorophyllide a. Chlorophyllide + H2O <=> 3-Hydroxyethylchlorophyllide a (R09059, EC 4.2.1.165). Catalysed by 3-vinyl bacteriochlorophyllide hydratase: Cphamn1_0939.
* 3-Hydroxyethylchlorophyllide a <=> 3-Hydroxyethylbacteriochlorophyllide a. 3-Hydroxyethylchlorophyllide a + 2 Reduced ferredoxin + ATP + H2O + 2 H+ <=> 3-Hydroxyethylbacteriochlorophyllide a + 2 Oxidized ferredoxin + ADP + Orthophosphate (R09060, EC 1.3.7.15). Catalysed by 3,8-divinyl chlorophyllide a/chlorophyllide a reductase subunit X: Cphamn1_0937; 3,8-divinyl chlorophyllide a/chlorophyllide a reductase subunit Y: Cphamn1_2062; 3,8-divinyl chlorophyllide a/chlorophyllide a reductase subunit Z: Cphamn1_0173.
* Chlorophyllide <=> 8-Ethyl-12-methyl-3-vinylbacteriochlorophyllide d. Chlorophyllide + H2O <=> 8-Ethyl-12-methyl-3-vinylbacteriochlorophyllide d + Methanol + CO2 (R09061, EC 3.1.1.100). Catalysed by chlorophyllide a hydrolase: Cphamn1_1371.
* 8-Ethyl-12-methyl-3-vinylbacteriochlorophyllide d <=> 8,12-Diethyl-3-vinylbacteriochlorophyllide d. 8-Ethyl-12-methyl-3-vinylbacteriochlorophyllide d + S-Adenosyl-L-methionine <=> 8,12-Diethyl-3-vinylbacteriochlorophyllide d + S-Adenosyl-L-homocysteine (R11507, EC 2.1.1.331). Catalysed by bacteriochlorophyllide d C-12(1)-methyltransferase: Cphamn1_1023.
* 8,12-Diethyl-3-vinylbacteriochlorophyllide d <=> 12-Ethyl-8-propyl-3-vinylbacteriochlorophyllide d. 8,12-Diethyl-3-vinylbacteriochlorophyllide d + S-Adenosyl-L-methionine <=> 12-Ethyl-8-propyl-3-vinylbacteriochlorophyllide d + S-Adenosyl-L-homocysteine (R11508, EC 2.1.1.332). Catalysed by bacteriochlorophyllide d C-8(2)-methyltransferase: Cphamn1_0267.
* 12-Ethyl-8-propyl-3-vinylbacteriochlorophyllide d <=> 12-Ethyl-8-isobutyl-3-vinylbacteriochlorophyllide d. 12-Ethyl-8-propyl-3-vinylbacteriochlorophyllide d + S-Adenosyl-L-methionine <=> 12-Ethyl-8-isobutyl-3-vinylbacteriochlorophyllide d + S-Adenosyl-L-homocysteine (R11509, EC 2.1.1.332). Catalysed by bacteriochlorophyllide d C-8(2)-methyltransferase: Cphamn1_0267.
* 12-Ethyl-8-isobutyl-3-vinylbacteriochlorophyllide d <=> 12-Ethyl-8-isobutylbacteriochlorophyllide d. 12-Ethyl-8-isobutyl-3-vinylbacteriochlorophyllide d + H2O <=> 12-Ethyl-8-isobutylbacteriochlorophyllide d (R11513, EC 4.2.1.169). Catalysed by 3-vinyl bacteriochlorophyllide hydratase: Cphamn1_0268.
* 12-Ethyl-8-propyl-3-vinylbacteriochlorophyllide d <=> 12-Ethyl-8-propylbacteriochlorophyllide d. 12-Ethyl-8-propyl-3-vinylbacteriochlorophyllide d + H2O <=> 12-Ethyl-8-propylbacteriochlorophyllide d (R11512, EC 4.2.1.169). Catalysed by 3-vinyl bacteriochlorophyllide hydratase: Cphamn1_0268.
* 8,12-Diethyl-3-vinylbacteriochlorophyllide d <=> 8,12-Diethylbacteriochlorophyllide d. 8,12-Diethyl-3-vinylbacteriochlorophyllide d + H2O <=> 8,12-Diethylbacteriochlorophyllide d (R11511, EC 4.2.1.169). Catalysed by 3-vinyl bacteriochlorophyllide hydratase: Cphamn1_0268.
* 8-Ethyl-12-methyl-3-vinylbacteriochlorophyllide d <=> 8-Ethyl-12-methylbacteriochlorophyllide d. 8-Ethyl-12-methyl-3-vinylbacteriochlorophyllide d + H2O <=> 8-Ethyl-12-methylbacteriochlorophyllide d (R11510, EC 4.2.1.169). Catalysed by 3-vinyl bacteriochlorophyllide hydratase: Cphamn1_0268.
* Bacteriochlorophyllide d <=> Bacteriochlorophyllide c. Bacteriochlorophyllide d + S-Adenosyl-L-methionine <=> Bacteriochlorophyllide c + S-Adenosyl-L-homocysteine (R09063, EC 2.1.1.333). Catalysed by bacteriochlorophyllide d C-20 methyltransferase: Cphamn1_2512.
* Bacteriochlorophyllide c <=> Bacteriochlorophyll c. Bacteriochlorophyllide c + trans,trans-Farnesyl diphosphate <=> Bacteriochlorophyll c + Diphosphate (R09064, EC 2.5.1.-). Catalysed by bacteriochlorophyll c synthase: Cphamn1_2226.
* Bacteriochlorophyllide c <=> Bacteriochlorophyllide e. 2 S-Adenosyl-L-methionine + Bacteriochlorophyllide c + H2O <=> Bacteriochlorophyllide e + 2 5'-Deoxyadenosine + 2 L-Methionine (R11710, EC 1.17.98.2). Catalysed by bacteriochlorophyllide c C-7(1)-hydroxylase: Cphamn1_0270.
* Bacteriochlorophyllide d <=> Bacteriochlorophyll d. Bacteriochlorophyllide d + trans,trans-Farnesyl diphosphate <=> Bacteriochlorophyll d + Diphosphate (R09065, EC 2.5.1.-). Catalysed by bacteriochlorophyll c synthase: Cphamn1_2226.
* Bacteriochlorophyll a <=> Geranylgeranyl bacteriochlorophyllide a. Bacteriochlorophyll a + 3 NADP+ <=> Geranylgeranyl bacteriochlorophyllide a + 3 NADPH + 3 H+ (R11226, EC 1.3.1.111). Catalysed by geranylgeranyl diphosphate/geranylgeranyl-bacteriochlorophyllide a reductase: Cphamn1_0023.
* D-Fructose <=> D-Fructose 6-phosphate. ATP + D-Fructose <=> ADP + D-Fructose 6-phosphate (R00760, EC 2.7.1.4). Catalysed by fructokinase: Cphamn1_2559.
* Prephytoene diphosphate <=> all-trans-Phytoene + Diphosphate (R07270, EC 2.5.1.32). Catalysed by 15-cis-phytoene synthase: Cphamn1_0969.
* Enzyme N6-(dihydrolipoyl)lysine + NAD+ <=> Enzyme N6-(lipoyl)lysine + NADH + H+ (R07618, EC 1.8.1.4). Catalysed by dihydrolipoyl dehydrogenase: Cphamn1_1045.

## Other genes on the map
* Cphamn1_0523: pyruvate, phosphate dikinase [K01006; EC 2.7.9.1]
* Cphamn1_0183: fatty acid/phospholipid synthesis protein PlsX [K03621; EC 2.3.1.274]
* Cphamn1_1731: Nitrilase/cyanide hydratase and apolipoprotein N-acyltransferase [K12251; EC 3.5.1.53]
* Cphamn1_1308: Rhodanese domain protein [K28982; EC 2.8.1.-]

## Modules complete in this genome
* Valine/isoleucine biosynthesis, pyruvate => valine / 2-oxobutanoate => isoleucine (M00019)
* Cysteine biosynthesis, serine => cysteine (M00021)
* Tryptophan biosynthesis, chorismate => tryptophan (M00023)
* C10-C20 isoprenoid biosynthesis, bacteria (M00364)
* Menaquinone biosynthesis, chorismate (+ polyprenyl-PP) => menaquinol (M00116)
* Threonine biosynthesis, aspartate => homoserine => threonine (M00018)
* Heme biosynthesis, plants and bacteria, glutamate => heme (M00121)
* C5 isoprenoid biosynthesis, non-mevalonate pathway (M00096)
* Leucine biosynthesis, 2-oxoisovalerate => 2-oxoisocaproate (M00432)
* dTDP-L-Rha biosynthesis, Glc-1P => dTDP-L-Rha (M00793)
* Ergothioneine anaerobic biosynthesis, histidine => ergothioneine (M01063)

## Related pathways
* Glycolysis / Gluconeogenesis; Citrate cycle (TCA cycle); Pentose phosphate pathway; Ascorbate and aldarate metabolism; Mycolic acid biosynthesis; Ubiquinone and other terpenoid-quinone biosynthesis; Arginine biosynthesis; Purine metabolism; Alanine, aspartate and glutamate metabolism; Glycine, serine and threonine metabolism; Monobactam biosynthesis; Cysteine and methionine metabolism; Valine, leucine and isoleucine degradation; Valine, leucine and isoleucine biosynthesis; Lysine biosynthesis; Carbapenem biosynthesis; Histidine metabolism; Tryptophan metabolism; Phenylalanine, tyrosine and tryptophan biosynthesis; Novobiocin biosynthesis; Cyanoamino acid metabolism; Starch and sucrose metabolism; Streptomycin biosynthesis; Polyketide sugar unit biosynthesis; Acarbose and validamycin biosynthesis; Glycerolipid metabolism; Glycerophospholipid metabolism; Glyoxylate and dicarboxylate metabolism; Butanoate metabolism; Riboflavin metabolism; Pantothenate and CoA biosynthesis; Porphyrin metabolism; Terpenoid backbone biosynthesis; Carotenoid biosynthesis
